One subsystem of . (ModelSEED/MicrobiomeNotebooks), a genome-scale metabolic model of Parabacteroides johnsonii DSM 18315: 6 reactions and 6 genes.
The model file names no subsystems; reactions are grouped by the subsystem or pathway that their identifiers have in BiGG, VMH, KEGG or MetaCyc, so a group may be only a fragment of its pathway.

1. Propanoyl-CoA:carbon-dioxide ligase (ADP-forming), EC 6.4.1.3
   ATP + Propionyl-CoA + H2CO3 -> ADP + Phosphate + H+ + D-methylmalonyl-CoA  (cytosol)
   Genes: HENFFC_03275 or HENFFC_17875

2. Methylmalonyl-CoA epimerase, EC 5.1.99.1
   L-methylmalonyl-CoA <-> D-methylmalonyl-CoA  (cytosol)
   Genes: HENFFC_09535

3. L-Isoleucine:2-oxoglutarate aminotransferase, EC 2.6.1.42
   2-Oxoglutarate + L-Isoleucine <-> L-Glutamate + 3MOP  (cytosol)
   Genes: HENFFC_07895

4. L-Valine:2-oxoglutarate aminotransferase, EC 2.6.1.42, 2.6.1.6
   2-Oxoglutarate + L-Valine <-> L-Glutamate + 3-Methyl-2-oxobutanoate  (cytosol)
   Genes: HENFFC_07895

5. L-Leucine:2-oxoglutarate aminotransferase, EC 2.6.1.42, 2.6.1.6, 2.6.1.67
   2-Oxoglutarate + L-Leucine <-> L-Glutamate + 4MOP  (cytosol)
   Genes: HENFFC_07895

6. (R)-Methylmalonyl-CoA CoA-carbonylmutase, EC 5.4.99.2
   Succinyl-CoA -> L-methylmalonyl-CoA  (cytosol)
   Genes: HENFFC_12295 and HENFFC_12290 and HENFFC_12290

Subsystem: Valine, leucine and isoleucine degradation